The Consensus Genome-Scale Metabolic Model of Yeast (cltorrealba/DC_dFBA_Zenteno): Alternate carbon metabolism
Organism: Saccharomyces cerevisiae S288C
17 reactions and 12 genes.

1. D-arabinose 1-dehydrogenase (NAD), EC 1.1.1.116
   D-arabinose + NAD -> D-arabinono-1,4-lactone + H+ + NADH  (cytoplasm)
   Genes: ARA2 [YMR041C]
   Evidence: PMID 17097644

2. D-arabinono-1,4-lactone oxidase, EC 1.1.3.37
   D-arabinono-1,4-lactone + oxygen -> dehydro-D-arabinono-1,4-lactone + H+ + hydrogen peroxide  (cytoplasm)
   Genes: ALO1 [YML086C]
   Evidence: PMID 10508108
   Note: model.S(601,283) curated (PR #222) | rxnDirection curated (PR #227)

3. S-formylglutathione hydralase, EC 3.1.2.12
   H2O + S-formylglutathione -> formate + glutathione + H+  (cytoplasm)
   Genes: YJL068C
   Note: rxnDirection curated (PR #227)

4. 2-Deoxy-D-glucose 6-phosphate phosphohydrolase, EC 3.1.3.68
   H2O + 2-deoxy-D-glucose 6-phosphate <-> phosphate + 2-deoxy-D-glucose  (cytoplasm)
   Genes: DOG2 [YHR043C] or DOG1 [YHR044C]
   Note: added after new annotation (PR #142)

5. urea hydro-lyase (cyanamide-forming), EC 4.2.1.69
   urea <-> H2O + Cyanamide  (cytoplasm)
   Genes: DDI3 [YFL061W] or DDI2 [YNL335W]
   Note: added after new annotation (PR #142)

6. 4-nitrophenyl phosphate phosphohydrolase, EC 3.1.3.41
   H2O + 4-nitrophenyl phosphate <-> H+ + phosphate + 4-nitrophenol  (cytoplasm)
   Genes: PHO13 [YDL236W]
   Note: added after new annotation (PR #142)

7. Probable amidase (EC 3.5.1.4)
   ammonium + Acrylic acid <-> H2O + Acrylamide  (cytoplasm)
   Genes: AMD2 [YDR242W]
   Note: added after new annotation (PR #142)

8. Fatty aldehyde dehydrogenase HFD1 (EC 1.2.1.3)
   H2O + NAD + trans-3-Chloroallyl aldehyde <-> 2 H+ + NADH + trans-3-Chloroacrylic acid  (cytoplasm)
   Genes: HFD1 [YMR110C]
   Note: added after new annotation (PR #142) | model.S(942,3664) curated (PR #222) | model.S(947,3664) curated (PR #222)

9. Fatty aldehyde dehydrogenase HFD1 (EC 1.2.1.3)
   H2O + NAD + cis-3-Chloroallyl aldehyde <-> 2 H+ + NADH + cis-3-Chloroacrylic acid  (cytoplasm)
   Genes: HFD1 [YMR110C]
   Note: added after new annotation (PR #142) | model.S(942,3665) curated (PR #222) | model.S(947,3665) curated (PR #222)

10. Chloroacetaldehyde:NAD+ oxidoreductase, EC 1.2.1.3
   H2O + NAD + Chloroacetaldehyde <-> 2 H+ + NADH + Chloroacetic acid  (cytoplasm)
   Genes: HFD1 [YMR110C]
   Note: added after new annotation (PR #142) | model.S(601,3666) curated (PR #222)

11. Aldehyde:NAD+ oxidoreductase, EC 1.2.1.3
   H2O + NAD + Perillyl aldehyde <-> 2 H+ + NADH + Perillic acid  (cytoplasm)
   Genes: HFD1 [YMR110C]
   Note: added after new annotation (PR #142) | model.S(601,3667) curated (PR #222)

12. beta-glucosidase (methyl-alpha-D-glucoside), EC 3.2.1.21
   H2O + methyl alpha-D-glucopyranoside <-> D-glucose + methanol  (cytoplasm)
   Note: added after the Biolog update (PR #149); seed:rxn09978;methyl alpha-D-glucopyranoside_C Source | MetaNetX ID curated (PR #220)

13. arabinose reductase (D-arabinose)
   D-arabinose + H+ + NADPH -> NADP(+) + D-arabinitol  (cytoplasm)
   Note: added after the Biolog update (PR #149); D-arabinose_C Source

14. D-arabinose 1-dehydrogenase (NADP), EC 1.1.1.117
   D-arabinose + NADP(+) -> D-arabinono-1,4-lactone + H+ + NADPH  (cytoplasm)
   Genes: ARA1 [YBR149W]

15. Carboxylic ester hydrolases, EC 3.1.1.-, 3.1.1.2
   acetate + H+ + Hydroquinone -> H2O + 4-hydroxyphenyl acetate  (cytoplasm)
   Note: metabolites observed in metabolomics data (PR #156)

16. 3-oxopropanoate carboxy-lyase, EC 4.1.1.-, 4.2.1.155
   H+ + 3-oxopropanoate -> acetaldehyde + CO2  (cytoplasm)
   Note: metabolites observed in metabolomics data (PR #156)

17. D-ribulokinase, EC 2.7.1.47
   ATP + D-ribulose <-> ADP + D-ribulose 5-phosphate + H+  (cytoplasm)
   Genes: YDR109C
   Note: New rxns from databases curation (PR #304)